One subsystem of SRR9274569.asm1 (Gibbons-Lab/2021_microbiome_course_data), a genome-scale metabolic model of an organism or community that the file does not name: 41 reactions and 24 genes.
The model file names no subsystems; reactions are grouped by the subsystem or pathway that their identifiers have in BiGG, VMH, KEGG or MetaCyc, so a group may be only a fragment of its pathway.

- (S)-2-Acetolactate -> 2-Oxo-3-hydroxyisovalerate in the cytosol. 2-Acetolactate methylmutase, encoded by k141_39_82.
- (R)-2,3-Dihydroxy-3-methylbutanoate + NADP+ <-> 2-Oxo-3-hydroxyisovalerate + H+ + NADPH in the cytosol. (R)-2,3-Dihydroxy-3-methylbutanoate:NADP+ oxidoreductase, encoded by k141_39_82.
- 2 methylbutyraldehyde + H2O + NAD+ <-> 2 methyl butanoic acid + 2 H+ + NADH in the cytosol. 2 methylbutanal dehydrogenase acid forming, no gene assigned.
- (S)-2-Acetolactate + Thiamine diphosphate <-> Hydroxy ethyl Thiamin diphosphate + Pyruvate in the cytosol. Acetolactate synthase (EC 2.2.1.6), encoded by k141_39_237.
- O-Acetyl-L-serine + Reduced thioredoxin + Thiosulfate -> Acetate + L-Cysteine + Sulfite + Oxidized thioredoxin + H+ in the cytosol. O3-Acetyl-L-serine acetate-lyase (adding hydrogen sulfide), encoded by k141_39_506.
- 2-Oxoglutarate + L-Cysteine -> L-Glutamate + Mercaptopyruvate in the cytosol. Aspartate transaminase, encoded by k141_39_261.
- Ala L glu L + H2O <-> L-Alanine + L-Glutamate in the cytosol. Aminopeptidase, encoded by k141_35_213.
- L-Alanine + H2O + NAD+ -> H+ + NADH + Ammonium + Pyruvate in the cytosol. L-alanine dehydrogenase (EC 1.4.1.1), encoded by k141_36_111.
- Ala L asp L + H2O <-> L-Alanine + L-Aspartate in the cytosol. Aminopeptidase, encoded by k141_35_213.
- H2O + H+ + Met L ala L C8H16N2O3S <-> L-Alanine + L-Methionine in the cytosol. Aminopeptidase, encoded by k141_35_213.
- Gly asp L + H2O <-> L-Aspartate + Glycine in the cytosol. Aminopeptidase, encoded by k141_35_213.
- L-Aspartate + ATP + L-Citrulline -> AMP + N(omega)-(L-Arginino)succinate + Diphosphate + H+ in the cytosol. Argininosuccinate synthase, reversible, encoded by k141_35_33.
- Gly asn L + H2O <-> L-Asparagine + Glycine in the cytosol. Aminopeptidase, encoded by k141_35_213.
- Gly glu L + H2O <-> L-Glutamate + Glycine in the cytosol. Aminopeptidase, encoded by k141_35_213.
- N2-Acetyl-L-ornithine + L-Glutamate <-> N-Acetyl-L-glutamate + Ornithine in the cytosol. Ornithine transacetylase (EC 2.3.1.35), encoded by k141_35_38.
- Carbamoyl phosphate + Ornithine <-> L-Citrulline + H+ + Phosphate in the cytosol. Ornithine carbamoyltransferase, encoded by k141_35_35.
- Gly pro L C7H12N2O3 + H2O -> Glycine + H+ + L-Proline in the cytosol. Aminopeptidase, encoded by k141_35_213.
- H2O + Proline-histidine-glutamine tripeptide -> L-Glutamate + L-Histidine + L-Proline in the cytosol. Aminopeptidase, encoded by k141_35_213.
- H2O + Serine-glutamine-glycine tripeptide -> L-Glutamate + Glycine + L-Serine in the cytosol. Aminopeptidase, encoded by k141_35_213.
- 2 ATP + L-Glutamine + H2O + Bicarbonate -> 2 ADP + Carbamoyl phosphate + L-Glutamate + 2 H+ + Phosphate in the cytosol. Carbamoyl-phosphate synthase (glutamine-hydrolysing), encoded by k141_39_555 and k141_39_556.
- 5-O-(1-Carboxyvinyl)-3-phosphoshikimate -> Chorismate + Phosphate in the cytosol. Chorismate synthase, encoded by k141_36_90.
- O-Acetyl-L-serine + L-Homocysteine -> Acetate + L-Cystathionine + H+ in the cytosol. Cystathionine gamma-lyase, encoded by k141_39_507.
- 2-Dehydro-3-deoxy-D-arabino-heptonate 7-phosphate -> 3-Dehydroquinate + Phosphate in the cytosol. 3-dehydroquinate synthase, encoded by k141_36_91.
- ATP + L-Homoserine -> ADP + O-Phospho-L-homoserine + H+ in the cytosol. Homoserine kinase, encoded by k141_31_22.
- 3-Carboxy-2-hydroxy-4-methylpentanoate + NAD+ -> (2S)-2-isopropyl-3-oxosuccinate + H+ + NADH in the cytosol. 3-isopropylmalate dehydrogenase, encoded by k141_41_45.
- (2S)-2-isopropyl-3-oxosuccinate + H+ -> 4-Methyl-2-oxopentanoate + CO2 in the cytosol. (2S)-2-isopropyl-3-oxosuccinate decarboxylation (spontaneous), no gene assigned.
- L-Histidinol + NAD+ -> H+ + L-Histidinal + NADH in the cytosol. L-Histidinol NAD oxidoreductase, encoded by k141_35_259.
- H2O + L-Histidinal + NAD+ -> 2 H+ + L-Histidine + NADH in the cytosol. L-Histidinal NAD oxidoreductase, encoded by k141_35_259.
- S-Adenosyl-L-homocysteine + H+ + 5 Methyltetrahydropteroyltri L glutamate C25H36N8O12 <-> S-Adenosyl-L-methionine + Tetrahydropteroyltri L glutamate C24H34N8O12 in the cytosol. 5-methyltetrahydropteroyltriglutamate methyltransferase, encoded by k141_36_145.
- Glyceraldehyde 3-phosphate + L-Glutamine + Alpha-D-Ribose 5-phosphate -> L-Glutamate + 3 H2O + H+ + Phosphate + Pyridoxal 5'-phosphate in the cytosol. Pyridoxal-5-phosphate synthase, encoded by k141_31_13 and k141_31_14.
- Glyceraldehyde 3-phosphate + L-Glutamine + D-Ribulose 5-phosphate -> L-Glutamate + 3 H2O + H+ + Phosphate + Pyridoxal 5'-phosphate in the cytosol. Pyridoxal-5-phosphate synthase, encoded by k141_31_13 and k141_31_14.
- H2O + 1-(5-Phosphoribosyl)-ATP -> Diphosphate + 1-(5-Phosphoribosyl)-AMP + H+ in the cytosol. Phosphoribosyl-ATP pyrophosphatase, encoded by k141_36_176.
- 2-Methylbutanoyl-CoA + Phosphate -> 2 methylbutanoyl p + CoA in the cytosol. 2 oxobutanoyl coa phosphotransacetylation, encoded by k141_36_73.
- 2 methylbutanoyl p + ADP -> 2 methyl butanoic acid + ATP in the cytosol. 2 methylbutanoyl p acyl kinase, encoded by k141_36_74.
- Isovaleryl-CoA + Phosphate -> CoA + Isovaleryl phosphate in the cytosol. Isovaleryl coa phosphotransacetylation, encoded by k141_36_73.
- ADP + Isovaleryl phosphate -> 3 methylbutanoic acid + ATP in the cytosol. Isovaleryl p acyl kinase, encoded by k141_36_74.
- Isobutyryl-CoA + Phosphate -> CoA + Isobutyryl phosphate in the cytosol. Isobutyryl phosphotransacetylase, encoded by k141_36_73.
- ADP + Isobutyryl phosphate -> 2 methylpropanoic acid + ATP in the cytosol. Isobutyryl p acyl kinase, encoded by k141_36_74.
- 2 methylpropanoic acid [cytosol] + H+ [cytosol] <-> 2 methylpropanoic acid [extracellular space] + H+ [extracellular space]. 2 methylpropanoic acid transport H symport, no gene assigned.
- H2O + L-Threonine O-3-phosphate <-> Phosphate + L-Threonine in the cytosol. Phospho-threonine phosphatase, encoded by k141_39_50.
- O2 + Phenylpyruvate -> Benzaldehyde + H+ + Oxalate in the cytosol. Phenylpyruvate oxidation chemical, no gene assigned.

Subsystem: Amino Acid Metabolism